Nitrogen metabolism in Providencia alcalifaciens RIMD 1656011
Subsystem of AGORA2 Providencia alcalifaciens RIMD 1656011, a genome-scale metabolic model of Providencia alcalifaciens RIMD 1656011, version 2.01. It holds 3 reactions and 2 genes.
Reactions are grouped by the subsystem they have in other AGORA2 strains.

1. NADH:hydroxylamine oxidoreductase (HAMNOR)
   H2O + NAD+ + Ammonium ⇌ 2 H+ + Hydroxylamine + NADH  (cytoplasm)
   Genes: HMPREF1565_RS10915

2. nitric oxide dioxygenase (NODOx), EC 1.14.12.17
   NADH + 2 Nitric oxide + 2 O2 → H+ + NAD+ + 2 Nitrate  (cytoplasm)
   Genes: HMPREF1565_RS09535

3. nitric oxide dioxygenase (NODOy), EC 1.14.12.17
   NADPH + 2 Nitric oxide + 2 O2 → H+ + NADP+ + 2 Nitrate  (cytoplasm)
   Genes: HMPREF1565_RS09535